One subsystem of AGORA2 Streptococcus mutans U138, a genome-scale metabolic model of Streptococcus mutans U138, version 2.01: 12 reactions and 15 genes.

1. D-Arabinonate hydro-lyase
   D-Arabinonate ⇌ 2-Dehydro-3-deoxy-D-xylonate + Water  (cytosol)
   Genes: WP_002282766.1

2. L-arabinitol:NADP oxidoreductase, EC 1.1.1.21
   L-arabinitol + Nicotinamide adenine dinucleotide phosphate ⇌ L-arabinose + proton + Nicotinamide adenine dinucleotide phosphate - reduced  (cytosol)
   Genes: SMU60_RS01980

3. L-arabinose isomerase, EC 5.3.1.4
   L-arabinose ⇌ L-Ribulose  (cytosol)
   Genes: SMU60_RS02260 or WP_002268411.1

4. D ribose aldose ketose isomerase
   D-ribose ⇌ D-ribulose  (cytosol)
   Genes: SMU60_RS04605

5. GDP-L-galactose phosphorylase
   hydrogenphosphate + GDP-L-galactose ⇌ D-galactopyranose 1-phosphate + GDP + proton  (cytosol)
   Genes: WP_002265071.1

6. D-Galactono-1,4-lactone hydroxyacylhydrolase
   gamma-D-Galactonolactone + Water ⇌ D-Galactonate + proton  (cytosol)
   Genes: WP_002268980.1

7. ATP:D-galacturonate 1-phosphotransferase
   ATP + D-Galacturonate ⇌ ADP + D-Galacturonate 1-phosphate  (cytosol)
   Genes: WP_002264340.1

8. glucuronate isomerase (D-glucuronate), EC 5.3.1.12
   D-glucuronate ⇌ D-Fructuronate  (cytosol)
   Genes: WP_002282465.1

9. glucuronate isomerase (D-galacturonate), EC 5.3.1.12
   D-Galacturonate ⇌ D-Tagaturonate  (cytosol)
   Genes: WP_002282465.1

10. L-ribulose-5-phosphate 3-epimerase, EC 5.1.3.22, 5.-.-.-
   L-Ribulose 5-phosphate ⇌ L-Xylulose 5-phosphate  (cytosol)
   Genes: I6L88_RS00900 or SMU60_RS00470

11. L-ribulose-phosphate 4-epimerase, EC 5.1.3.4
   L-Ribulose 5-phosphate ⇌ D-xylulose 5-phosphate(2-)  (cytosol)
   Genes: SMU60_RS04500 or WP_002282734.1

12. xylose isomerase, EC 5.3.1.5
   aldehydo-D-xylose ⇌ D-xylulose  (cytosol)
   Genes: WP_002269836.1 or SMU60_RS01085

Genes: WP_002282766.1, SMU60_RS01980, SMU60_RS02260, WP_002268411.1, SMU60_RS04605, WP_002265071.1, WP_002268980.1, WP_002264340.1, WP_002282465.1, I6L88_RS00900, SMU60_RS00470, SMU60_RS04500, WP_002282734.1, WP_002269836.1, SMU60_RS01085

Subsystem: Pentose and glucuronate interconversions